One subsystem of AGORA 1.03 Methylobacterium mesophilicum SR1.6/6, a genome-scale metabolic model of Methylobacterium mesophilicum SR1.6/6: 12 reactions and 13 genes.

1. acyl-carrier protein synthase, EC 2.7.8.7
   apoprotein + CoA → acyl carrier protein + H+ + adenosine 3,5-bismonophosphate(4-)  (cytosol)
   Genes: g.32388.CDS.1643 or g.32388.CDS.523

2. ATP:Pantothenate 4-Phosphotransferase
   ATP + pantetheine ⇌ ADP + H+ + Pantetheine 4-phosphate  (cytosol)
   Genes: g.32388.CDS.3220

3. Phosphopantetheine Adenylyltransferase (Ec 2.7.7.3)
   ATP + H+ + Pantetheine 4-phosphate → Dephospho-CoA + Diphosphate  (cytosol)
   Genes: 908290.3.peg.4392

4. Dephospho Coenzyme A Kinase, EC 2.7.1.24
   ATP + Dephospho-CoA → ADP + CoA + H+  (cytosol)
   Genes: 908290.3.peg.3459

5. 2 dehydropantoate formaldehyde lyase 3 methyl 2 oxobutanoate forming
   2-Dehydropantoate ⇌ 3-methyl-2-oxobutanoate + formaldehyde  (cytosol)
   Genes: g.32388.CDS.2089

6. 3-methyl-2-oxobutanoate hydroxymethyltransferase, EC 2.1.2.11
   3-methyl-2-oxobutanoate + H2O + 5,10-Methylenetetrahydrofolate → 2-Dehydropantoate + 5,6,7,8-Tetrahydrofolate  (cytosol)
   Genes: 908290.3.peg.5223

7. 2 dehydropantoate 2 reductase
   2-Dehydropantoate + H+ + NADPH ⇌ NADP+ + (R)-Pantoate  (cytosol)
   Genes: 908290.3.peg.1713 or 908290.3.peg.2819

8. pantothenate synthase, EC 6.3.2.1
   beta-alanine + ATP + (R)-Pantoate → AMP + H+ + (R)-Pantothenate + Diphosphate  (cytosol)
   Genes: 908290.3.peg.3387

9. Pantothenate Kinase, EC 2.7.1.33
   ATP + (R)-Pantothenate → D-4-Phosphopantothenate + ADP + H+  (cytosol)
   Genes: 908290.3.peg.3702

10. Phosphopantothenate-Cysteine Ligase, EC 6.3.2, 6.3.2.5
   D-4-Phosphopantothenate + ATP + L-cysteine → N-((R)-4-Phosphopantothenoyl)-L-cysteine + AMP + H+ + Diphosphate  (cytosol)
   Genes: 908290.3.peg.5576

11. Phosphopantothenoylcysteine Decarboxylase, EC 4.1.1.36
   N-((R)-4-Phosphopantothenoyl)-L-cysteine + H+ → CO2 + Pantetheine 4-phosphate  (cytosol)
   Genes: 908290.3.peg.5576

12. (R)-4-Phosphopantothenate:L-Cysteine Ligase Ec:6.3.2.5
   D-4-Phosphopantothenate + CTP + L-cysteine → N-((R)-4-Phosphopantothenoyl)-L-cysteine + CMP + H+ + Diphosphate  (cytosol)
   Genes: g.32388.CDS.5032

Genes: g.32388.CDS.2089, g.32388.CDS.1643, g.32388.CDS.523, 908290.3.peg.3459, 908290.3.peg.1713, 908290.3.peg.2819, 908290.3.peg.5223, 908290.3.peg.3387, 908290.3.peg.3702, 908290.3.peg.5576, 908290.3.peg.4392, g.32388.CDS.3220, g.32388.CDS.5032

Subsystem: CoA synthesis